One subsystem of M_xanthus_model_V5 (BondonMickael/M_xanthus-E_coli-Predation), a genome-scale metabolic model of an organism or community that the file does not name: 18 reactions and 24 genes.
The model file names no subsystems; reactions are grouped by the subsystem or pathway that their identifiers have in BiGG, VMH, KEGG or MetaCyc, so a group may be only a fragment of its pathway.

- ATP + Shikimate → ADP + H+ + 3-phosphoshikimate in the cytosol. ATP:shikimate 3-phosphotransferase (EC 2.7.1.71), encoded by MXAN_3524.
- Phosphoenolpyruvate + 3-phosphoshikimate ⇌ 5-O--1-Carboxyvinyl-3-phosphoshikimate + Phosphate in the cytosol. Phosphoenolpyruvate:3-phosphoshikimate 5-O-(1-carboxyvinyl)-transferase [c] (EC 2.5.1.19), encoded by MXAN_3520.
- 5-O--1-Carboxyvinyl-3-phosphoshikimate → Chorismate + Phosphate in the cytosol. 5-O-(1-Carboxyvinyl)-3-phosphoshikimate phosphate-lyase (chorismate-forming) [c] (EC 4.2.3.5), encoded by MXAN_3522.
- Chorismate + L-Glutamine → Anthranilate + L-Glutamate + H+ + Pyruvate in the cytosol. Chorismate pyruvate-lyase (amino-accepting) (EC 4.1.3.27), encoded by MXAN_6072 and MXAN_6071.
- H+ + PPi + N-5-phosphoribosyl-anthranilate ⇌ Anthranilate + PRPP in the cytosol. N-(5-Phospho-D-ribosyl)anthranilate:pyrophosphate phosphoribosyl-transferase [c] (EC 2.4.2.18), encoded by MXAN_6062.
- Chorismate → Prephenate in the cytosol. Chorismate pyruvatemutase (EC 5.4.99.5), encoded by (MXAN_3220 and MXAN_3221) or (MXAN_3221 and MXAN_5840).
- NAD + Prephenate → p-hydroxyphenylpyruvate + CO2 + NADH in the cytosol. Prephenate:NAD+ oxidoreductase(decarboxylating) (EC 1.3.1.12), encoded by MXAN_5840 or MXAN_3520.
- NADP + Prephenate → p-hydroxyphenylpyruvate + CO2 + NADPH in the cytosol. Prephenate:NADP+ oxidoreductase(decarboxylating) (EC 1.3.1.13), encoded by MXAN_5840.
- H+ + Prephenate → CO2 + H2O + Phenylpyruvate in the cytosol. prephenate hydro-lyase (decarboxylating; phenylpyruvate-forming) [c] (EC 4.2.1.91, 4.2.1.51), encoded by (MXAN_3220 and MXAN_3221) or (MXAN_3221 and MXAN_5840).
- Chorismate + NH3 → Anthranilate + H2O + H+ + Pyruvate in the cytosol. chorismate pyruvate-lyase (amino-accepting; anthranilate-forming) [c] (EC 4.1.3.27), encoded by MXAN_6072 and MXAN_6071.
- NADP + Shikimate ⇌ 3-Dehydroshikimate + H+ + NADPH in the cytosol. Shikimate:NADP+ 3-oxidoreductase [c] (EC 1.1.1.282, 1.1.1.25), encoded by MXAN_3523.
- N-5-phosphoribosyl-anthranilate ⇌ 1-(2-carboxyphenylamino)-1-deoxyribulose 5-phosphate in the cytosol. N-(5-Phospho-beta-D-ribosyl)anthranilate ketol-isomerase (EC 5.3.1.24), encoded by MXAN_6064.
- 1-(2-carboxyphenylamino)-1-deoxyribulose 5-phosphate + H+ → Indoleglycerol phosphate + CO2 + H2O in the cytosol. 1-(2-Carboxyphenylamino)-1-deoxy-D-ribulose-5-phosphate carboxy-lyase(cyclizing) [c] (EC 4.1.1.48), encoded by MXAN_6063.
- Indoleglycerol phosphate ⇌ Glyceraldehyde3-phosphate + indol in the cytosol. (1S,2R)-1-C-(indol-3-yl)glycerol 3-phosphate D-glyceraldehyde-3-phosphate-lyase [c] (EC 4.2.1.20, 4.1.2.8), encoded by MXAN_0059 and MXAN_0881 and MXAN_6577 and MXAN_5414 and MXAN_6065 and MXAN_6066.
- indol + L-Serine ⇌ H2O + L-Tryptophan in the cytosol. L-serine hydro-lyase (adding indole; L-tryptophan-forming) [c] (EC 4.2.1.20, 4.2.1.122), encoded by MXAN_0059 and MXAN_0881 and MXAN_6577 and MXAN_5414 and MXAN_6065 and MXAN_6066.
- D-Erythrose4-phosphate + H2O + Phosphoenolpyruvate → DAHP + Phosphate in the cytosol. Phosphoenolpyruvate:D-erythrose-4-phosphate C-(1-carboxyvinyl)transferase (phosphate hydrolysing, 2-carboxy-2-oxoethyl-forming) [c] (EC 4.1.2.15, 2.5.1.54), encoded by MXAN_3642 and MXAN_3526 and MXAN_3219 and MXAN_6061.
- DAHP → 5-Dehydroquinate + Phosphate in the cytosol. 2-Dehydro-3-deoxy-D-arabino-heptonate 7-phosphate phosphate-lyase (cyclyzing) [c] (EC 4.2.3.4), encoded by MXAN_3521.
- 5-Dehydroquinate → 3-Dehydroshikimate + H2O in the cytosol. 3-Dehydroquinate hydro-lyase (EC 4.2.1.10), encoded by MXAN_1400.

Genes: MXAN_0059, MXAN_0881, MXAN_6577, MXAN_5414, MXAN_6065, MXAN_6066, MXAN_3524, MXAN_5840, MXAN_3520, MXAN_3521, MXAN_6072, MXAN_6071, MXAN_3220, MXAN_3221, MXAN_3523, MXAN_3522, MXAN_6064, MXAN_6062, MXAN_1400, MXAN_3642, MXAN_3526, MXAN_3219, MXAN_6061, MXAN_6063

Subsystem: Phenylalanine, tyrosine and tryptophan biosynthesis